Pyrimidine metabolism in an organism or community that the file does not name
Subsystem of bin28.mdl (vicru93/Community-scale-metabolic-modelling-in-AD), a genome-scale metabolic model of an organism or community that the file does not name. It holds 42 reactions and 34 genes.
The model file names no subsystems; reactions are grouped by the subsystem or pathway that their identifiers have in BiGG, VMH, KEGG or MetaCyc, so a group may be only a fragment of its pathway.

reaction | equation | compartment | EC | gene rule | PMID
rxn00107_c0: ATP:2'-deoxy-5-hydroxymethylcytidine-5'-diphosphate phosphotransferase | ATP + 2'-Deoxy-5-hydroxymethylcytidine-5'-diphosphate → ADP + 2'-Deoxy-5-hydroxymethylcytidine-5'-triphosphate | cytosol | 2.7.4.6 | bin28.fa_assembly.RAST.CDS.1188_mRNA and bin28.fa_assembly.RAST.CDS.1188 | -
rxn01217_c0: dCMP aminohydrolase | H2O + H+ + dCMP → NH3 + dUMP | cytosol | 3.5.4.12 | bin28.fa_assembly.RAST.CDS.2008_mRNA and bin28.fa_assembly.RAST.CDS.2008 | -
rxn01520_c0: 5,10-Methylenetetrahydrofolate:dUMP C-methyltransferase | 5-10-Methylenetetrahydrofolate + dUMP → dTMP + Dihydrofolate | cytosol | 2.1.1.45 | bin28.fa_assembly.RAST.CDS.570 and bin28.fa_assembly.RAST.CDS.570_mRNA | -
rxn01513_c0: ATP:dTMP phosphotransferase | ATP + H+ + dTMP → ADP + dTDP | cytosol | 2.7.4.12, 2.7.4.9, 2.7.4.13 | - | -
rxn01512_c0: ATP:dTDP phosphotransferase | ATP + dTDP ⇌ ADP + TTP | cytosol | 2.7.4.6 | bin28.fa_assembly.RAST.CDS.1188_mRNA and bin28.fa_assembly.RAST.CDS.1188 | -
rxn01516_c0: dTTP:uridine 5'-phosphotransferase | Uridine + TTP → H+ + UMP + dTDP | cytosol | 2.7.1.48 | bin28.fa_assembly.RAST.CDS.748 and bin28.fa_assembly.RAST.CDS.748_mRNA | -
rxn01129_c0: dATP:uridine 5'-phosphotransferase | dATP + Uridine ⇌ H+ + UMP + dADP | cytosol | 2.7.1.48 | bin28.fa_assembly.RAST.CDS.748 and bin28.fa_assembly.RAST.CDS.748_mRNA | -
rxn01370_c0: dGTP:uridine 5'-phosphotransferase | dGTP + Uridine ⇌ H+ + UMP + dGDP | cytosol | 2.7.1.48 | bin28.fa_assembly.RAST.CDS.748 and bin28.fa_assembly.RAST.CDS.748_mRNA | -
rxn01674_c0: dCTP:uridine 5'-phosphotransferase | Uridine + dCTP ⇌ H+ + UMP + dCDP | cytosol | 2.7.1.48 | bin28.fa_assembly.RAST.CDS.748 and bin28.fa_assembly.RAST.CDS.748_mRNA | -
rxn01679_c0: dUTP:uridine 5'-phosphotransferase | Uridine + dUTP ⇌ H+ + UMP + dUDP | cytosol | 2.7.1.48 | bin28.fa_assembly.RAST.CDS.748 and bin28.fa_assembly.RAST.CDS.748_mRNA | -
rxn00715_c0: ITP:uridine 5'-phosphotransferase | ITP + Uridine ⇌ H+ + IDP + UMP | cytosol | 2.7.1.48 | bin28.fa_assembly.RAST.CDS.748 and bin28.fa_assembly.RAST.CDS.748_mRNA | -
rxn00707_c0: ITP:cytidine 5'-phosphotransferase | ITP + Cytidine ⇌ CMP + H+ + IDP | cytosol | 2.7.1.48 | bin28.fa_assembly.RAST.CDS.748 and bin28.fa_assembly.RAST.CDS.748_mRNA | -
rxn00119_c0: ATP:UMP phosphotransferase | ATP + H+ + UMP → ADP + UDP | cytosol | 2.7.4.14, 2.7.4.22, 2.7.4.4 | - | -
rxn01706_c0: dUTP:cytidine 5'-phosphotransferase | dUTP + Cytidine ⇌ CMP + H+ + dUDP | cytosol | 2.7.1.48 | bin28.fa_assembly.RAST.CDS.748 and bin28.fa_assembly.RAST.CDS.748_mRNA | -
rxn01678_c0: ATP:dUDP phosphotransferase | ATP + dUDP ⇌ ADP + dUTP | cytosol | 2.7.4.6 | bin28.fa_assembly.RAST.CDS.1188_mRNA and bin28.fa_assembly.RAST.CDS.1188 | -
rxn01673_c0: ATP:dCDP phosphotransferase | ATP + dCDP ⇌ ADP + dCTP | cytosol | 2.7.4.6 | bin28.fa_assembly.RAST.CDS.1188_mRNA and bin28.fa_assembly.RAST.CDS.1188 | -
rxn01705_c0: dCTP:cytidine 5'-phosphotransferase | dCTP + Cytidine ⇌ CMP + H+ + dCDP | cytosol | 2.7.1.48 | bin28.fa_assembly.RAST.CDS.748 and bin28.fa_assembly.RAST.CDS.748_mRNA | -
rxn01510_c0: dGTP:cytidine 5'-phosphotransferase | dGTP + Cytidine ⇌ CMP + H+ + dGDP | cytosol | 2.7.1.48 | bin28.fa_assembly.RAST.CDS.748 and bin28.fa_assembly.RAST.CDS.748_mRNA | -
rxn01128_c0: dATP:cytidine 5'-phosphotransferase | dATP + Cytidine ⇌ CMP + H+ + dADP | cytosol | 2.7.1.48 | bin28.fa_assembly.RAST.CDS.748 and bin28.fa_assembly.RAST.CDS.748_mRNA | -
rxn01515_c0: dTTP:cytidine 5'-phosphotransferase | TTP + Cytidine → CMP + H+ + dTDP | cytosol | 2.7.1.48 | bin28.fa_assembly.RAST.CDS.748 and bin28.fa_assembly.RAST.CDS.748_mRNA | -
rxn01465_c0: (S)-Dihydroorotate amidohydrolase | H2O + S-Dihydroorotate ⇌ H+ + N-Carbamoyl-L-aspartate | cytosol | 3.5.2.3 | bin28.fa_assembly.RAST.CDS.887 and bin28.fa_assembly.RAST.CDS.887_mRNA | -
rxn00369_c0: GTP:cytidine 5'-phosphotransferase | GTP + Cytidine → GDP + CMP + H+ | cytosol | 2.7.1.48, 2.7.1.- | bin28.fa_assembly.RAST.CDS.748 and bin28.fa_assembly.RAST.CDS.748_mRNA | -
rxn01018_c0: Carbamoyl-phosphate:L-aspartate carbamoyltransferase | L-Aspartate + Carbamoylphosphate → Phosphate + H+ + N-Carbamoyl-L-aspartate | cytosol | 2.1.3.2 | (bin28.fa_assembly.RAST.CDS.1252_mRNA and bin28.fa_assembly.RAST.CDS.1252) or (bin28.fa_assembly.RAST.CDS.1253 and bin28.fa_assembly.RAST.CDS.1253_mRNA) | -
rxn00365_c0: ATP:cytidine 5'-phosphotransferase | ATP + Cytidine → ADP + CMP + H+ | cytosol | 2.7.1.213, 2.7.1.48, 2.7.1.- | bin28.fa_assembly.RAST.CDS.748 and bin28.fa_assembly.RAST.CDS.748_mRNA | -
rxn01361_c0: (S)-dihydroorotate:NAD+ oxidoreductase | NAD + S-Dihydroorotate ⇌ NADH + H+ + Orotate | cytosol | 1.3.1.14, 1.3.3.2 | (bin28.fa_assembly.RAST.CDS.911_mRNA and bin28.fa_assembly.RAST.CDS.911) or (bin28.fa_assembly.RAST.CDS.912_mRNA and bin28.fa_assembly.RAST.CDS.912) | -
rxn01362_c0: Orotidine-5'-phosphate:diphosphate phospho-alpha-D-ribosyl-transferase | PRPP + Orotate → PPi + H+ + Orotidylic acid | cytosol | 2.4.2.10 | bin28.fa_assembly.RAST.CDS.396 and bin28.fa_assembly.RAST.CDS.396_mRNA | -
rxn00710_c0: orotidine-5'-phosphate carboxy-lyase (UMP-forming) | H+ + Orotidylic acid → CO2 + UMP | cytosol | 4.1.1.23 | bin28.fa_assembly.RAST.CDS.940_mRNA and bin28.fa_assembly.RAST.CDS.940 | -
rxn01143_c0: ATP:thymidine 5'-phosphotransferase | ATP + Thymidine → ADP + H+ + dTMP | cytosol | 2.7.1.21 | bin28.fa_assembly.RAST.CDS.221_mRNA and bin28.fa_assembly.RAST.CDS.221 | -
rxn01800_c0: Deoxycytidine aminohydrolase | H2O + H+ + Deoxycytidine → NH3 + Deoxyuridine | cytosol | 3.5.4.14, 3.5.4.5 | bin28.fa_assembly.RAST.CDS.1743 and bin28.fa_assembly.RAST.CDS.1743_mRNA | -
rxn01518_c0: ATP:deoxyuridine 5'-phosphotransferase | ATP + Deoxyuridine → ADP + H+ + dUMP | cytosol | 2.7.1.21 | bin28.fa_assembly.RAST.CDS.221_mRNA and bin28.fa_assembly.RAST.CDS.221 | -
rxn01799_c0: deoxyuridine:orthophosphate 2-deoxy-D-ribosyltransferase | Phosphate + Deoxyuridine ⇌ Uracil + deoxyribose-1-phosphate | cytosol | 2.4.2.1, 2.4.2.3, 2.4.2.23, 2.4.2.4 | bin28.fa_assembly.RAST.CDS.1428_mRNA and bin28.fa_assembly.RAST.CDS.1428 and bin28.fa_assembly.RAST.CDS.2179 and bin28.fa_assembly.RAST.CDS.2179_mRNA | -
rxn00711_c0: UMP:diphosphate phospho-alpha-D-ribosyltransferase | Uracil + PRPP → PPi + H+ + UMP | cytosol | 2.4.2.9 | bin28.fa_assembly.RAST.CDS.521 and bin28.fa_assembly.RAST.CDS.521_mRNA | -
rxn01368_c0: Cytidine aminohydrolase | H2O + H+ + Cytidine → NH3 + Uridine | cytosol | 3.5.4.5 | bin28.fa_assembly.RAST.CDS.1743 and bin28.fa_assembly.RAST.CDS.1743_mRNA | -
rxn00712_c0: UTP:uridine 5'-phosphotransferase | UTP + Uridine → UDP + H+ + UMP | cytosol | 2.7.1.48 | bin28.fa_assembly.RAST.CDS.748 and bin28.fa_assembly.RAST.CDS.748_mRNA | -
rxn00713_c0: GTP:uridine 5'-phosphotransferase | GTP + Uridine → GDP + H+ + UMP | cytosol | 2.7.1.48 | bin28.fa_assembly.RAST.CDS.748 and bin28.fa_assembly.RAST.CDS.748_mRNA | -
rxn00709_c0: ATP:uridine 5'-phosphotransferase | ATP + Uridine → ADP + H+ + UMP | cytosol | 2.7.1.48 | bin28.fa_assembly.RAST.CDS.748 and bin28.fa_assembly.RAST.CDS.748_mRNA | -
rxn00797_c0: Uridine ribohydrolase | H2O + Uridine → Uracil + D-Ribose | cytosol | 3.2.2.8, 3.2.2.3 | - | -
rxn00409_c0: ATP:CDP phosphotransferase | ATP + CDP ⇌ ADP + CTP | cytosol | 2.7.4.6 | bin28.fa_assembly.RAST.CDS.1188_mRNA and bin28.fa_assembly.RAST.CDS.1188 | -
rxn05289_c0: NADPH:oxidized-thioredoxin oxidoreductase | NADPH + H+ + trdox ⇌ NADP + trdrd | cytosol | 1.8.1.9, 1.6.4.5 | bin28.fa_assembly.RAST.CDS.1356_mRNA and bin28.fa_assembly.RAST.CDS.1356 | -
rxn00117_c0: ATP:UDP phosphotransferase | ATP + UDP ⇌ ADP + UTP | cytosol | 2.7.4.6 | bin28.fa_assembly.RAST.CDS.1188_mRNA and bin28.fa_assembly.RAST.CDS.1188 | -
rxn00368_c0: UTP:cytidine 5'-phosphotransferase | UTP + Cytidine → UDP + CMP + H+ | cytosol | 2.7.1.48 | bin28.fa_assembly.RAST.CDS.748 and bin28.fa_assembly.RAST.CDS.748_mRNA | -
rxn00410_c0: UTP:ammonia ligase(ADP-forming) | ATP + NH3 + UTP → ADP + Phosphate + CTP + 2 H+ | cytosol | 6.3.4.2 | - | -